Pathway: Butanoate metabolism - Mycobacterium avium subsp. avium
KEGG pathway mavm00650
Organism: Mycobacterium avium subsp. avium (Prokaryotes > Bacteria > Actinomycetota > Mycobacterium)
Derived from the reference map by orthology, which does not show that the pathway is active here.
Only part of this genome's gene assignments is listed here.
Class: Metabolism > Carbohydrate metabolism

[GABA (gamma-Aminobutyrate) shunt (module M00027, complete in this genome)]
(1) L-Glutamate => 4-Aminobutanoate. L-Glutamate <=> 4-Aminobutanoate + CO2 (R00261, EC 4.1.1.15). Catalysed by glutamate decarboxylase: gadB (MAA44156_03817).
(2) 4-Aminobutanoate <=> Succinate semialdehyde. 4-Aminobutanoate + 2-Oxoglutarate <=> Succinate semialdehyde + L-Glutamate (R01648, EC 2.6.1.19). Catalysed by 4-aminobutyrate aminotransferase / (S)-3-amino-2-methylpropionate transaminase / 5-aminovalerate transaminase: puuE (MAA44156_00989).
(3) Succinate semialdehyde => Succinate. Succinate semialdehyde + NAD+ + H2O <=> Succinate + NADH + H+ (R00713, EC 1.2.1.16). Catalysed by succinate-semialdehyde dehydrogenase / glutarate-semialdehyde dehydrogenase: gabD1 (MAA44156_04374). Alternatively: Succinate semialdehyde + NADP+ + H2O <=> Succinate + NADPH + H+ (R00714, EC 1.2.1.16, 1.2.1.79). Catalysed by succinate-semialdehyde dehydrogenase / glutarate-semialdehyde dehydrogenase: gabD1.

[Further reactions]
* Acetyl-CoA <=> Acetoacetyl-CoA. 2 Acetyl-CoA <=> CoA + Acetoacetyl-CoA (R00238, EC 2.3.1.9). Catalysed by acetyl-CoA C-acetyltransferase: MAA44156_00555, MAA44156_01561, fadA_3 (MAA44156_02284), MAA44156_02772, thlA_2 (MAA44156_03401).
* (S)-3-Hydroxy-3-methylglutaryl-CoA => Acetoacetate + Acetyl-CoA. (S)-3-Hydroxy-3-methylglutaryl-CoA <=> Acetyl-CoA + Acetoacetate (R01360, EC 4.1.3.4). Catalysed by hydroxymethylglutaryl-CoA lyase: yngG (MAA44156_00668).
* Acetoacetate <=> Acetoacetyl-CoA. Succinyl-CoA + Acetoacetate <=> Succinate + Acetoacetyl-CoA (R00410, EC 2.8.3.5). Catalysed by 3-oxoacid CoA-transferase: scoA (MAA44156_04228).
* Succinate <=> Fumarate. Quinone + Succinate <=> Hydroquinone + Fumarate (R02164, EC 1.3.5.1). Catalysed by succinate dehydrogenase flavoprotein subunit: sdhA_2 (MAA44156_03743), sdhA_3 (MAA44156_04346); succinate dehydrogenase iron-sulfur subunit: sdhB (MAA44156_03744), frdB (MAA44156_04347).
* Pyruvate => (S)-2-Acetolactate. (S)-2-Acetolactate + CO2 <=> 2 Pyruvate (R00226, EC 2.2.1.6). Catalysed by acetolactate synthase I/III small subunit: ilvH (MAA44156_00850).
* Pyruvate => Acetyl-CoA. 2 Reduced ferredoxin + Acetyl-CoA + CO2 + 2 H+ <=> 2 Oxidized ferredoxin + Pyruvate + CoA (R01196, EC 1.2.7.11). Catalysed by 2-oxoglutarate/2-oxoacid ferredoxin oxidoreductase subunit alpha: korA (MAA44156_02594); 2-oxoglutarate/2-oxoacid ferredoxin oxidoreductase subunit beta: korB (MAA44156_02593).
* Crotonoyl-CoA <=> (S)-3-Hydroxybutanoyl-CoA. (S)-3-Hydroxybutanoyl-CoA <=> Crotonoyl-CoA + H2O (R03026, EC 4.2.1.17). Catalysed by enoyl-CoA hydratase: echA8_3 (MAA44156_01150), MAA44156_02627, echA8_13 (MAA44156_03068); 3-hydroxyacyl-CoA dehydrogenase / enoyl-CoA hydratase / 3-hydroxybutyryl-CoA epimerase: fadJ_1 (MAA44156_01708), fadJ_2 (MAA44156_03291).
* (S)-3-Hydroxybutanoyl-CoA <=> Acetoacetyl-CoA. (S)-3-Hydroxybutanoyl-CoA + NAD+ <=> Acetoacetyl-CoA + NADH + H+ (R01975, EC 1.1.1.35). Catalysed by 3-hydroxyacyl-CoA dehydrogenase / enoyl-CoA hydratase / 3-hydroxybutyryl-CoA epimerase: fadJ_1, fadJ_2.
* (S)-3-Hydroxybutanoyl-CoA <=> Acetoacetyl-CoA. (S)-3-Hydroxybutanoyl-CoA + NADP+ <=> Acetoacetyl-CoA + NADPH + H+ (R01976, EC 1.1.1.157). Catalysed by 3-hydroxybutyryl-CoA dehydrogenase: fadB2 (MAA44156_04123).
* (S)-3-Hydroxybutanoyl-CoA <=> (R)-3-Hydroxybutanoyl-CoA (R03276, EC 5.1.2.3). Catalysed by 3-hydroxyacyl-CoA dehydrogenase / enoyl-CoA hydratase / 3-hydroxybutyryl-CoA epimerase: fadJ_1, fadJ_2.

[Modules complete in this genome]
* GABA (gamma-Aminobutyrate) shunt (M00027)
